Valine, leucine, and isoleucine metabolism in Staphylococcus pasteuri SP1
Subsystem of AGORA2 Staphylococcus pasteuri SP1, a genome-scale metabolic model of Staphylococcus pasteuri SP1, version 2.01. It holds 34 reactions and 21 genes.

reaction | equation | compartment | EC | gene rule | PMID
(R)-2,3-Dihydroxy-3-methylpentanoate:NADP+ oxidoreductase | (R)-2,3-Dihydroxy-3-methylpentanoate + Nicotinamide adenine dinucleotide phosphate <=> (R)-3-Hydroxy-3-methyl-2-oxopentanoate + proton + Nicotinamide adenine dinucleotide phosphate - reduced | cytosol | 1.1.1.86 | g.208650.CDS.752 or g.208650.CDS.752 | -
(S)-2-Aceto-2-hydroxybutanoate isomerase | (S)-2-Aceto-2-hydroxybutanoate <=> (R)-3-Hydroxy-3-methyl-2-oxopentanoate | cytosol | 1.1.1.86, 5.4.99.3 | g.208650.CDS.752 or g.208650.CDS.752 | -
(S)-2-methylbutanoyl-CoA:enzyme N6-(dihydrolipoyl)lysine S-(2-methylbutanoyl)transferase | 2-methylbutanoyl-CoA(4-) + dihydrolipoamide <=> S-(2-Methylbutanoyl)-dihydrolipoamide + Coenzyme A | cytosol | 2.3.1.168 | g.208650.CDS.514 | -
3-methylbutanoyl-CoA:enzyme N6-(dihydrolipoyl)lysine | dihydrolipoamide + Isovaleryl-CoA <=> S-(2-Methylbutanoyl)-dihydrolipoamide + Coenzyme A | cytosol | 2.3.1.168 | g.208650.CDS.514 | -
LPAMMBT2 | 2-Methyl-1-hydroxybutyl-TPP + lipoamide <=> S-(2-Methylbutanoyl)-dihydrolipoamide + Thiamine diphosphate | cytosol | 1.2.4.4 | g.208650.CDS.581 and g.208650.CDS.430 | -
Branched-chain alpha-keto acid dehydrogenase, E1 component, beta subunit (EC 1.2.4.4) | 3-methyl-2-oxobutanoate + proton + Thiamine diphosphate => 2-Methyl-1-hydroxypropyl-TPP + Carbon dioxide | cytosol | 1.2.4.4 | g.208650.CDS.430 and g.208650.CDS.581 | -
LPAMMPT | 2-Methyl-1-hydroxypropyl-TPP + lipoamide <=> S-(2-Methylpropanoyl)-dihydrolipoamide + Thiamine diphosphate | cytosol | 1.2.4.4 | g.208650.CDS.430 and g.208650.CDS.581 | -
2-methylpropanoyl-coa[c]:enzyme N6-(dihydrolipoyl)lysine | dihydrolipoamide + isobutyryl-CoA(4-) <=> S-(2-Methylpropanoyl)-dihydrolipoamide + Coenzyme A | cytosol | 2.3.1.168 | g.208650.CDS.514 | -
3 methyl 2 oxopentanoate decarboxylase | 3-methyl-2-oxopentanoate + proton + Thiamine diphosphate => 2-Methyl-1-hydroxybutyl-TPP + Carbon dioxide | cytosol | 1.2.4.4 | g.208650.CDS.581 and g.208650.CDS.430 | -
4-methyl-2-oxopentanoate decarboxylase | 4-methyl-2-oxopentanoate + proton + Thiamine diphosphate => 3-Methyl-1-hydroxybutyl-TPP + Carbon dioxide | cytosol | 1.2.4.4 | g.208650.CDS.581 and g.208650.CDS.430 | -
LPAMMBT | 3-Methyl-1-hydroxybutyl-TPP + lipoamide <=> S-(3-Methylbutanoyl)-dihydrolipoamide + Thiamine diphosphate | cytosol | 1.2.4.4 | g.208650.CDS.581 and g.208650.CDS.430 | -
(S)-2-Aceto-2-hydroxybutanoate pyruvate-lyase (carboxylating) | 2-Oxobutanoate + Hydroxy ethyl Thiamin diphosphate <=> (S)-2-Aceto-2-hydroxybutanoate + Thiamine diphosphate | cytosol | 2.2.1.6 | g.208650.CDS.902 and g.208650.CDS.517 | -
pyruvatethiamin diphosphate acetaldehydetransferase | proton + Pyruvate + Thiamine diphosphate => Carbon dioxide + Hydroxy ethyl Thiamin diphosphate | cytosol | 2.2.1.6 | g.208650.CDS.1728 or (g.208650.CDS.902 and g.208650.CDS.517) or g.208650.CDS.1266 or (g.208650.CDS.1949 and g.208650.CDS.2301) or g.208650.CDS.1728 | -
2-Acetolactate pyruvate-lyase (carboxylating) | (S)-2-Acetolactate + Thiamine diphosphate <=> Hydroxy ethyl Thiamin diphosphate + Pyruvate | cytosol | 2.2.1.6 | (g.208650.CDS.902 and g.208650.CDS.517) or g.208650.CDS.1266 | -
Lipoamide synthase | S-Acetyldihydrolipoamide + Thiamine diphosphate => Hydroxy ethyl Thiamin diphosphate + lipoamide | cytosol | 1.2.4.1 | g.208650.CDS.1949 and g.208650.CDS.2301 | -
(S)-2-methylbutanoyl-CoA:oxygen 2,3-oxidoreductase | 2 2-methylbutanoyl-CoA(4-) + O2 => 2 2-methylcrotonoyl-CoA(4-) + 2 Water | cytosol | 1.3.8.1 | g.208650.CDS.286 | -
dihydroxy-acid dehydratase (2,3-dihydroxy-3-methylbutanoate) | (R)-2,3-Dihydroxy-3-methylbutanoate => 3-methyl-2-oxobutanoate + Water | cytosol | 4.2.1.9 | g.208650.CDS.263 | -
3-methyl-2-oxobutanoate synthase | 3-Carboxy-3-hydroxy-4-methylpentanoate + Coenzyme A + proton <=> 3-methyl-2-oxobutanoate + Acetyl-CoA + Water | cytosol | 2.3.3.13, 4.1.3.12 | g.208650.CDS.678 | -
Valine dehydrogenase (NAD+) | Water + Nicotinamide adenine dinucleotide + L-valine <=> 3-methyl-2-oxobutanoate + proton + Nicotinamide adenine dinucleotide - reduced + Ammonium | cytosol | 1.4.1.23 | g.208650.CDS.1129 | -
Valine Transaminase | 2-Oxoglutarate + L-valine <=> 3-methyl-2-oxobutanoate + L-glutamate | cytosol | 2.6.1.42, 2.6.1.6 | g.208650.CDS.1703 | -
Isoleucine Transaminase | 2-Oxoglutarate + L-isoleucine <=> 3-methyl-2-oxopentanoate + L-glutamate | cytosol | 2.6.1.42 | g.208650.CDS.1703 | -
Leucine Transaminase | 2-Oxoglutarate + L-leucine <=> 4-methyl-2-oxopentanoate + L-glutamate | cytosol | 2.6.1.42, 2.6.1.6, 2.6.1.67 | g.208650.CDS.1703 | -
Dihydroxy-acid dehydratase (2,3-dihydroxy-3-methylpentanoate) | (R)-2,3-Dihydroxy-3-methylpentanoate => 3-methyl-2-oxopentanoate + Water | cytosol | 4.2.1.9 | g.208650.CDS.263 | -
3 hydroxyisobutyrate dehydrogenase | 3-hydroxy-2-methylpropanoate + Nicotinamide adenine dinucleotide => 2-methyl-3-oxopropanoate + proton + Nicotinamide adenine dinucleotide - reduced | cytosol | 1.1.1.31 | g.208650.CDS.817 or g.208650.CDS.1351 | -
3-isopropylmalate dehydrogenase (EC 1.1.1.85) | 3-Carboxy-2-hydroxy-4-methylpentanoate + Nicotinamide adenine dinucleotide <=> 3-Carboxy-4-methyl-2-oxopentanoate + proton + Nicotinamide adenine dinucleotide - reduced | cytosol | 1.1.1.85 | g.208650.CDS.413 or g.208650.CDS.413 | -
2-Oxo-4-methyl-3-carboxypentanoate decarboxylation | 3-Carboxy-4-methyl-2-oxopentanoate + proton => 4-methyl-2-oxopentanoate + Carbon dioxide | cytosol | 1.1.1.85 | g.208650.CDS.413 | -
3-isopropylmalate dehydratase | 3-Carboxy-2-hydroxy-4-methylpentanoate <=> 2-Isopropylmaleate + Water | cytosol | 4.2.1.33 | g.208650.CDS.135 or g.208650.CDS.307 or (g.208650.CDS.135 and g.208650.CDS.307) | -
2-isopropylmalate hydratase | 2-Isopropylmaleate + Water <=> 3-Carboxy-3-hydroxy-4-methylpentanoate | cytosol | 4.2.1.33 | g.208650.CDS.135 or g.208650.CDS.307 or (g.208650.CDS.135 and g.208650.CDS.307) | -
ketol-acid reductoisomerase (2,3-dihydroxy-3-methylbutanoate) | (R)-2,3-Dihydroxy-3-methylbutanoate + Nicotinamide adenine dinucleotide phosphate <=> (S)-2-Acetolactate + proton + Nicotinamide adenine dinucleotide phosphate - reduced | cytosol | 1.1.1.86 | g.208650.CDS.752 or g.208650.CDS.752 | -
(S)-2-Acetolactate isomerase | (S)-2-Acetolactate <=> 2-Oxo-3-hydroxyisovalerate | cytosol | 5.4.99.3, 1.1.1.86 | g.208650.CDS.752 | -
ketol-acid reductoisomerase (2,3-dihydroxy-3-methylbutanoate) | (R)-2,3-Dihydroxy-3-methylbutanoate + Nicotinamide adenine dinucleotide phosphate <=> 2-Oxo-3-hydroxyisovalerate + proton + Nicotinamide adenine dinucleotide phosphate - reduced | cytosol | 1.1.1.86 | g.208650.CDS.752 or g.208650.CDS.752 | -
L-leucine:NAD+ oxidoreductase(deaminating) irreversible | Water + L-leucine + Nicotinamide adenine dinucleotide => 4-methyl-2-oxopentanoate + proton + Nicotinamide adenine dinucleotide - reduced + Ammonium | cytosol | - | g.208650.CDS.1129 | -
ile-L[c]:nad[c]+ oxidoreductase(deaminating) irreversible | Water + L-isoleucine + Nicotinamide adenine dinucleotide => 3-methyl-2-oxopentanoate + proton + Nicotinamide adenine dinucleotide - reduced + Ammonium | cytosol | - | g.208650.CDS.1129 | -
2-Methylacetyl-CoA thiolase | 2-methylacetoacetyl-CoA(4-) + Coenzyme A => Acetyl-CoA + Propanoyl-CoA | cytosol | 2.3.1.16 | g.208650.CDS.1748 | -

Genes: g.208650.CDS.752, g.208650.CDS.514, g.208650.CDS.430, g.208650.CDS.581, g.208650.CDS.678, g.208650.CDS.902, g.208650.CDS.517, g.208650.CDS.1728, g.208650.CDS.1266, g.208650.CDS.1949, g.208650.CDS.2301, g.208650.CDS.286, g.208650.CDS.263, g.208650.CDS.817, g.208650.CDS.1351, g.208650.CDS.1703, g.208650.CDS.413, g.208650.CDS.135, g.208650.CDS.307, g.208650.CDS.1129, g.208650.CDS.1748